SRR9275397.asm1 (Gibbons-Lab/2021_microbiome_course_data): Methylglyoxal Metabolism
Organism: an organism or community that the file does not name
5 reactions and 6 genes.
The model file names no subsystems; reactions are grouped by the subsystem or pathway that their identifiers have in BiGG, VMH, KEGG or MetaCyc, so a group may be only a fragment of its pathway.

reaction | equation | compartment | EC | gene rule | PMID
AACTOOR: Aminoacetone:oxygen oxidoreductase(deaminating)(flavin-containing) | Aminoacetone + H2O + O2 → Hydrogen peroxide + Methylglyoxal + Ammonium | cytosol | 1.4.3.21, 1.4.3.4, 1.4.3.6 | - | -
ALR2: Aldose reductase (methylglyoxal) | H+ + Methylglyoxal + NADPH → Acetol cytosol + NADP+ | cytosol | 1.1.1.- | k141_35_79 or k141_69_96 or k141_78_289 or k141_89_13 | -
GLYOX: Hydroxyacylglutathione hydrolase | H2O + (R)-S-Lactoylglutathione → Reduced glutathione + H+ + D-Lactate | cytosol | 3.1.2.6 | k141_37_68 | -
LCARR: Lacaldehyde reductase (R-propane-1,2-diol forming) | H+ + D-Lactaldehyde + NADH ⇌ (R)-Propane-1,2-diol + NAD+ | cytosol | 1.1.1.77 | k141_35_69 | -
MGSA: Methylglyoxal synthase | Dihydroxyacetone phosphate → Methylglyoxal + Phosphate | cytosol | 4.2.3.3 | none (spontaneous) | -

Genes: k141_35_79, k141_69_96, k141_78_289, k141_89_13, k141_37_68, k141_35_69